A KEGG organism pathway
Organism: Klebsiella ornithinolytica B6 (Prokaryotes > Bacteria > Enterobacteria > Klebsiella)
The steps and any description are KEGG's general ones. This genome's genes are matched to them by orthology.

Reactions:
D-Glucose 1-phosphate => dTDP-glucose. dTTP + D-Glucose 1-phosphate <=> Diphosphate + dTDP-glucose (R02328, EC 2.7.7.24). Catalysed by glucose-1-phosphate thymidylyltransferase: RORB6_02055, RORB6_17925.
dTDP-glucose => dTDP-4-oxo-6-deoxy-D-glucose. dTDP-glucose <=> dTDP-4-oxo-6-deoxy-D-glucose + H2O (R06513, EC 4.2.1.46). Catalysed by dTDP-glucose 4,6-dehydratase: RORB6_02050, RORB6_17930.

Name of this pathway: Acarbose and validamycin biosynthesis - Klebsiella ornithinolytica B6
KEGG pathway ror00525
Class: Metabolism > Biosynthesis of other secondary metabolites
